De Novo Triacylglycerol Biosynthesis TG(20:0/i-15:0/10:0) (SMP0034157, PW035059)

Organism: Homo sapiens
Category: Metabolite Pathway / Metabolic

Reactions and transport
1. NADH + Dihydroxyacetone phosphate + Hydrogen Ion => NAD + Glycerol 3-phosphate; enzyme: Glycerol-3-phosphate dehydrogenase [NAD(+)], cytoplasmic (GPD1)
2. Eicosanoyl-CoA + Glycerol 3-phosphate => Coenzyme A + LPA(20:0/0:0); enzyme: Glycerol-3-phosphate acyltransferase 1, mitochondrial (GPAM)
3. LPA(20:0/0:0) + Isopentadecanoyl-CoA => Coenzyme A + PA(20:0/i-15:0); enzyme: 1-acyl-sn-glycerol-3-phosphate acyltransferase alpha (AGPAT1)
4. Water + PA(20:0/i-15:0) => DG(20:0/i-15:0/0:0) + Phosphate; enzyme: Phosphatidate phosphatase LPIN1 (LPIN1)
5. DG(20:0/i-15:0/0:0) + Decanoyl-CoA => Coenzyme A + TG(20:0/i-15:0/10:0); enzyme: Diacylglycerol O-acyltransferase 1 (DGAT1)

Linked pathways
Glycolysis via Dihydroxyacetone phosphate

Proteins
Glycerol-3-phosphate acyltransferase 1, mitochondrial (GPAM, Q9HCL2); Glycerol-3-phosphate dehydrogenase [NAD(+)], cytoplasmic (GPD1, P21695); 1-acyl-sn-glycerol-3-phosphate acyltransferase alpha (AGPAT1, Q99943); Diacylglycerol O-acyltransferase 1 (DGAT1, O75907); Phosphatidate phosphatase LPIN1 (LPIN1, Q14693)

Metabolites
Coenzyme A; DG(20:0/i-15:0/0:0); Decanoyl-CoA; Dihydroxyacetone phosphate; Eicosanoyl-CoA; Glycerol 3-phosphate; Hydrogen Ion; Isopentadecanoyl-CoA; LPA(20:0/0:0); NAD; NADH; PA(20:0/i-15:0); Phosphate; TG(20:0/i-15:0/10:0); Water

Summary
A triglyceride (TG, triacylglycerol, TAG, or triacylglyceride) is an ester derived from glycerol and three fatty acids. Triglycerides are the main constituents of body fat in humans and other animals, as well as vegetable fat. They are also present in the blood to enable the bidirectional transference of adipose fat and blood glucose from the liver, and are a major component of human skin oils. (Wikipedia) De novo biosynthesis of triglycerides is also known as the phosphatidic acid pathway, and it is mainly associated with the liver and adipose tissue. All membrane-localized enzymes are coloured dark green in the image. First, dihydroxyacetone phosphate (or glycerone phosphate) from glycolysis is used by the cytosolic enzyme glycerol-3-phosphate dehydrogenase [NAD(+)] to synthesize sn-glycerol 3-phosphate. Second, the mitochondrial outer membrane enzyme glycerol-3-phosphate acyltransferase esterifies an acyl-group to the sn-1 position of sn-glycerol 3-phosphate to form 1-acyl-sn-glycerol 3-phosphate (lysophosphatidic acid or LPA). The next three steps are localized to the endoplasmic reticulum membrane. The enzyme 1-acyl-sn-glycerol-3-phosphate acyltransferase converts LPA into phosphatidic acid (1,2-diacyl-sn-glycerol 3-phosphate) by esterifying an acyl-group to the sn-2 position of the glycerol backbone. Next, magnesium-dependent phosphatidate phosphatase catalyzes the conversion of phosphatidic acid into diacylglycerol. Last, the enzyme diacylglycerol O-acyltransferase synthesizes triacylglycerol from diacylglycerol and a fatty acyl-CoA.

References
PMID 18238778, PMID 21873652, PMID 16214399, PMID 8944226, PMID 24549054, PMID 7772607, PMID 14702039, PMID 17974005